Fatty acid elongation in Streptomyces albus J1074
Subsystem of KEGG-3 (Salb-GEM), a genome-scale metabolic model of Streptomyces albus J1074. It holds 18 reactions and 17 genes.

reaction | equation | compartment | EC | gene rule | PMID
butanoyl-CoA:acetyl-CoA C-butanoyltransferase | Acetyl-CoA + Butanoyl-CoA <=> CoA + 3-Oxohexanoyl-CoA | system | 2.3.1.9, 2.3.1.16 | WP_003950907.1 or WP_003950198.1 or WP_003952132.1 or WP_003950367.1 or WP_008404371.1 or WP_003951579.1 | -
(S)-hydroxyhexanoyl-CoA:NAD+ oxidoreductase | NAD+ + (S)-Hydroxyhexanoyl-CoA <=> NADH + H+ + 3-Oxohexanoyl-CoA | system | 1.1.1.35, 1.1.1.211 | WP_015506806.1 or WP_003952055.1 or WP_003951578.1 | -
Octanoyl-CoA:acetyl-CoA C-acyltransferase | Acetyl-CoA + Octanoyl-CoA <=> CoA + 3-Oxodecanoyl-CoA | system | 2.3.1.16 | WP_003950907.1 or WP_003950198.1 or WP_003952132.1 or WP_003950367.1 or WP_003951579.1 | -
(S)-hydroxydecanoyl-CoA:NAD+ oxidoreductase | NAD+ + (S)-Hydroxydecanoyl-CoA <=> NADH + H+ + 3-Oxodecanoyl-CoA | system | 1.1.1.35, 1.1.1.211 | WP_015506806.1 or WP_003952055.1 | -
Lauroyl-CoA:acetyl-CoA C-acyltransferase | Acetyl-CoA + Lauroyl-CoA <=> CoA + 3-Oxotetradecanoyl-CoA | system | 2.3.1.16 | WP_003950907.1 or WP_003950198.1 or WP_003952132.1 or WP_003950367.1 or WP_003951579.1 | -
(S)-3-Hydroxytetradecanoyl-CoA:NAD+ oxidoreductase | NAD+ + (S)-3-Hydroxytetradecanoyl-CoA <=> NADH + 3-Oxotetradecanoyl-CoA | system | 1.1.1.35, 1.1.1.211 | WP_015506806.1 or WP_003952055.1 or WP_003951578.1 | -
myristoyl-CoA:acetylCoA C-myristoyltransferase | Acetyl-CoA + Tetradecanoyl-CoA <=> CoA + 3-Oxopalmitoyl-CoA | system | 2.3.1.16, 2.3.1.155 | WP_003950907.1 or WP_003950198.1 or WP_003952132.1 or WP_003950367.1 or WP_003951579.1 | -
(S)-3-Hydroxyhexadecanoyl-CoA:NAD+ oxidoreductase | NAD+ + (S)-3-Hydroxyhexadecanoyl-CoA <=> NADH + H+ + 3-Oxopalmitoyl-CoA | system | 1.1.1.35, 1.1.1.211 | WP_015506806.1 or WP_003952055.1 or WP_003951578.1 | -
(S)-3-Hydroxydodecanoyl-CoA hydro-lyase | (S)-3-Hydroxydodecanoyl-CoA <=> H2O + 2-trans-Dodecenoyl-CoA | system | 4.2.1.17, 4.2.1.74 | WP_015506806.1 or WP_003952055.1 or WP_003951578.1 or WP_015506712.1 or WP_003948346.1 or WP_003950683.1 or WP_003950965.1 or WP_003950197.1 or WP_003952017.1 or WP_003952196.1 or WP_003950078.1 | -
(S)-3-Hydroxyhexadecanoyl-CoA hydro-lyase | (S)-3-Hydroxyhexadecanoyl-CoA <=> H2O + trans-Hexadec-2-enoyl-CoA | system | 4.2.1.17, 4.2.1.74 | WP_015506806.1 or WP_003952055.1 or WP_003951578.1 or WP_015506712.1 or WP_003948346.1 or WP_003950683.1 or WP_003950965.1 or WP_003950197.1 or WP_003952017.1 or WP_003952196.1 or WP_003950078.1 | -
(S)-3-Hydroxytetradecanoyl-CoA hydro-lyase | (S)-3-Hydroxytetradecanoyl-CoA <=> H2O + trans-Tetradec-2-enoyl-CoA | system | 4.2.1.17, 4.2.1.74 | WP_015506806.1 or WP_003952055.1 or WP_003951578.1 or WP_015506712.1 or WP_003948346.1 or WP_003950683.1 or WP_003950965.1 or WP_003950197.1 or WP_003952017.1 or WP_003952196.1 or WP_003950078.1 | -
(S)-3-hydroxydodecanoyl-CoA:NAD+ oxidoreductase | NAD+ + (S)-3-Hydroxydodecanoyl-CoA <=> NADH + H+ + 3-Oxododecanoyl-CoA | system | 1.1.1.35, 1.1.1.211 | WP_015506806.1 or WP_003952055.1 or WP_003951578.1 | -
Decanoyl-CoA:acetyl-CoA C-acyltransferase | Acetyl-CoA + Decanoyl-CoA <=> CoA + 3-Oxododecanoyl-CoA | system | 2.3.1.16 | WP_003950907.1 or WP_003950198.1 or WP_003952132.1 or WP_003950367.1 or WP_003951579.1 | -
(S)-Hydroxydecanoyl-CoA hydro-lyase | (S)-Hydroxydecanoyl-CoA <=> H2O + trans-Dec-2-enoyl-CoA | system | 4.2.1.17, 4.2.1.74 | WP_015506806.1 or WP_003952055.1 or WP_003951578.1 or WP_015506712.1 or WP_003948346.1 or WP_003950683.1 or WP_003950965.1 or WP_003950197.1 or WP_003952017.1 or WP_003952196.1 or WP_003950078.1 | -
(S)-hydroxyoctanoyl-CoA:NAD+ oxidoreductase | NAD+ + (S)-3-Hydroxyoctanoyl-CoA <=> NADH + H+ + 3-Oxooctanoyl-CoA | system | 1.1.1.35, 1.1.1.211 | WP_015506806.1 or WP_003952055.1 or WP_003951578.1 | -
Hexanoyl-CoA:acetyl-CoA C-acyltransferase | Acetyl-CoA + Hexanoyl-CoA <=> CoA + 3-Oxooctanoyl-CoA | system | 2.3.1.16 | WP_003950907.1 or WP_003950198.1 or WP_003952132.1 or WP_003950367.1 or WP_003951579.1 | -
(S)-Hydroxyoctanoyl-CoA hydro-lyase | (S)-3-Hydroxyoctanoyl-CoA <=> H2O + trans-Oct-2-enoyl-CoA | system | 4.2.1.17, 4.2.1.74 | WP_015506806.1 or WP_003952055.1 or WP_003951578.1 or WP_015506712.1 or WP_003948346.1 or WP_003950683.1 or WP_003950965.1 or WP_003950197.1 or WP_003952017.1 or WP_003952196.1 or WP_003950078.1 | -
(S)-Hydroxyhexanoyl-CoA hydro-lyase | (S)-Hydroxyhexanoyl-CoA <=> H2O + trans-Hex-2-enoyl-CoA | system | 4.2.1.17, 4.2.1.74 | WP_015506806.1 or WP_003952055.1 or WP_003951578.1 or WP_015506712.1 or WP_003948346.1 or WP_003950683.1 or WP_003950965.1 or WP_003950197.1 or WP_003952017.1 or WP_003952196.1 or WP_003950078.1 | -

Genes: WP_003950907.1, WP_003950198.1, WP_003952132.1, WP_003950367.1, WP_008404371.1, WP_003951579.1, WP_015506806.1, WP_003952055.1, WP_003951578.1, WP_015506712.1, WP_003948346.1, WP_003950683.1, WP_003950965.1, WP_003950197.1, WP_003952017.1, WP_003952196.1, WP_003950078.1